A KEGG organism pathway
Organism: Brevundimonas fontaquae (Prokaryotes > Bacteria > Alphaproteobacteria > Brevundimonas)
The steps and any description are KEGG's general ones. This genome's genes are matched to them by orthology.
Only part of this genome's gene assignments is listed here.

[Reaction sequence 1 (genes listed for only part of it)]
1. D-Fructose 6-phosphate + D-Glyceraldehyde 3-phosphate <=> D-Erythrose 4-phosphate + D-Xylulose 5-phosphate (R01067, EC 2.2.1.1). Catalysed by transketolase: tkt (JX001_06240).
2. D-Erythrose 4-phosphate + D-Fructose 6-phosphate <=> Sedoheptulose 7-phosphate + D-Glyceraldehyde 3-phosphate. Sedoheptulose 7-phosphate + D-Glyceraldehyde 3-phosphate <=> D-Erythrose 4-phosphate + D-Fructose 6-phosphate (R08575, EC 2.2.1.2). Catalysed by transaldolase: fsa (JX001_03980).
3. Sedoheptulose 7-phosphate + D-Glyceraldehyde 3-phosphate <=> D-Ribose 5-phosphate + D-Xylulose 5-phosphate (R01641, EC 2.2.1.1). Catalysed by transketolase: tkt.
4. D-Xylulose 5-phosphate <=> D-Ribulose 5-phosphate. Reaction R01529.
5. D-Ribulose 5-phosphate <=> D-Ribose 5-phosphate. D-Ribose 5-phosphate <=> D-Ribulose 5-phosphate (R01056, EC 5.3.1.6). Catalysed by ribose 5-phosphate isomerase A: rpiA (JX001_12080).

[Reaction sequence 2 (genes listed for only part of it)]
1. beta-D-Glucose 6-phosphate <=> D-Glucono-1,5-lactone 6-phosphate. beta-D-Glucose 6-phosphate + NADP+ <=> D-Glucono-1,5-lactone 6-phosphate + NADPH + H+ (R02736, EC 1.1.1.363, 1.1.1.49). Catalysed by glucose-6-phosphate 1-dehydrogenase: zwf (JX001_05525).
2. D-Glucono-1,5-lactone 6-phosphate <=> 6-Phospho-D-gluconate. D-Glucono-1,5-lactone 6-phosphate + H2O <=> 6-Phospho-D-gluconate (R02035, EC 3.1.1.31). Catalysed by 6-phosphogluconolactonase: pgl (JX001_05520).
3. 6-Phospho-D-gluconate <=> 2-Dehydro-3-deoxy-6-phospho-D-gluconate. Reaction R02036.
4. 2-Dehydro-3-deoxy-6-phospho-D-gluconate <=> D-Glyceraldehyde 3-phosphate + Pyruvate (R05605, EC 4.1.2.14). Catalysed by 2-dehydro-3-deoxyphosphogluconate aldolase / (4S)-4-hydroxy-2-oxoglutarate aldolase: JX001_05475.

[Reaction sequence 3 (genes listed for only part of it)]
1. Sulfate <=> Adenylyl sulfate. ATP + Sulfate <=> Diphosphate + Adenylyl sulfate (R00529, EC 2.7.7.4). Catalysed by bifunctional enzyme CysN/CysC: cysN (JX001_00085); sulfate adenylyltransferase subunit 2: cysD (JX001_00080).
2. Adenylyl sulfate <=> 3'-Phosphoadenylyl sulfate. ATP + Adenylyl sulfate <=> ADP + 3'-Phosphoadenylyl sulfate (R00509, EC 2.7.1.25). Catalysed by bifunctional enzyme CysN/CysC: cysN.
3. 3'-Phosphoadenylyl sulfate <=> Sulfite. Reaction R02021.
4. Sulfite <=> Hydrogen sulfide. Reaction R00858 or R00859.

[Reaction sequence 4]
1. Phosphoenolpyruvate + CO2 <=> Oxaloacetate. Orthophosphate + Oxaloacetate <=> H2O + Phosphoenolpyruvate + CO2 (R00345, EC 4.1.1.31). Catalysed by phosphoenolpyruvate carboxylase: ppc (JX001_03680).
2. Oxaloacetate <=> (S)-Malate. (S)-Malate + NAD+ <=> Oxaloacetate + NADH + H+ (R00342, EC 1.1.1.37). Catalysed by malate dehydrogenase: mdh (JX001_03545), JX001_07915, JX001_11255.

[Reaction sequence 5 (genes listed for only part of it)]
1. beta-D-Glucose 6-phosphate <=> D-Glucono-1,5-lactone 6-phosphate. Reaction R02736 (zwf), as in step 1 of reaction sequence 2. Alternatively: beta-D-Glucose 6-phosphate + NAD+ <=> D-Glucono-1,5-lactone 6-phosphate + NADH + H+ (R10907, EC 1.1.1.363). Catalysed by glucose-6-phosphate 1-dehydrogenase: zwf.
2. D-Glucono-1,5-lactone 6-phosphate <=> 6-Phospho-D-gluconate. Reaction R02035 (pgl), as in step 2 of reaction sequence 2.
3. 6-Phospho-D-gluconate <=> D-Ribulose 5-phosphate. Reaction R01528 or R10221.
4. D-Ribulose 5-phosphate <=> D-Xylulose 5-phosphate. Reaction R01529.
5. From the product of step 3: D-Ribulose 5-phosphate <=> D-Ribose 5-phosphate. Reaction R01056 (rpiA), as in step 5 of reaction sequence 1.
6. D-Ribose 5-phosphate + D-Xylulose 5-phosphate <=> Sedoheptulose 7-phosphate + D-Glyceraldehyde 3-phosphate. Reaction R01641 (tkt), as in step 3 of reaction sequence 1.
7. Sedoheptulose 7-phosphate + D-Glyceraldehyde 3-phosphate <=> D-Erythrose 4-phosphate + D-Fructose 6-phosphate. Reaction R08575 (fsa), as in step 2 of reaction sequence 1.
8. D-Erythrose 4-phosphate + D-Xylulose 5-phosphate <=> D-Fructose 6-phosphate + D-Glyceraldehyde 3-phosphate. Reaction R01067 (tkt), as in step 1 of reaction sequence 1.
9. D-Fructose 6-phosphate <=> alpha-D-Glucose 6-phosphate. alpha-D-Glucose 6-phosphate <=> D-Fructose 6-phosphate (R13199, EC 5.3.1.9). Catalysed by glucose-6-phosphate isomerase: pgi (JX001_00780).
10. alpha-D-Glucose 6-phosphate <=> beta-D-Glucose 6-phosphate (R02739, EC 5.3.1.9). Catalysed by glucose-6-phosphate isomerase: pgi.

[Reaction sequence 6 (genes listed for only part of it)]
1. Acetyl-CoA <=> Acetoacetyl-CoA. 2 Acetyl-CoA <=> CoA + Acetoacetyl-CoA (R00238, EC 2.3.1.9). Catalysed by acetyl-CoA C-acetyltransferase: JX001_00725, JX001_03610, JX001_04660, JX001_05780.
2. Acetoacetyl-CoA <=> (R)-3-Hydroxybutanoyl-CoA. (R)-3-Hydroxybutanoyl-CoA + NADP+ <=> Acetoacetyl-CoA + NADPH + H+ (R01977, EC 1.1.1.36). Catalysed by acetoacetyl-CoA reductase: phbB (JX001_15165).
3. (R)-3-Hydroxybutanoyl-CoA <=> Crotonoyl-CoA. (R)-3-Hydroxybutanoyl-CoA <=> Crotonoyl-CoA + H2O (R03027, EC 4.2.1.55). Catalysed by 3-hydroxybutyryl-CoA dehydratase: JX001_14205.
4. Crotonoyl-CoA <=> (2S)-Ethylmalonyl-CoA. Reaction R09291.
5. (2S)-Ethylmalonyl-CoA <=> (2R)-Ethylmalonyl-CoA (R09979, EC 5.1.99.1). Catalysed by methylmalonyl-CoA/ethylmalonyl-CoA epimerase: mce (JX001_13945).
6. (2R)-Ethylmalonyl-CoA <=> (2S)-Methylsuccinyl-CoA. Reaction R09292.
7. (2S)-Methylsuccinyl-CoA <=> 2-Methylfumaryl-CoA. Reaction R09293.
8. 2-Methylfumaryl-CoA <=> L-erythro-3-Methylmalyl-CoA. Reaction R05076.
9. L-erythro-3-Methylmalyl-CoA <=> Propanoyl-CoA + Glyoxylate. Reaction R00934.
10. Glyoxylate <=> L-Malyl-CoA. Reaction R00473.
11. L-Malyl-CoA <=> (S)-Malate. Reaction R10612.
12. From the product of step 9: Propanoyl-CoA <=> (S)-Methylmalonyl-CoA. ATP + Propanoyl-CoA + HCO3- <=> ADP + Orthophosphate + (S)-Methylmalonyl-CoA (R01859, EC 6.4.1.3). Catalysed by propionyl-CoA carboxylase alpha subunit: JX001_13960; propionyl-CoA carboxylase beta subunit: JX001_13970.
13. (S)-Methylmalonyl-CoA <=> (R)-Methylmalonyl-CoA. (R)-Methylmalonyl-CoA <=> (S)-Methylmalonyl-CoA (R02765, EC 5.1.99.1). Catalysed by methylmalonyl-CoA/ethylmalonyl-CoA epimerase: mce.
14. (R)-Methylmalonyl-CoA <=> Succinyl-CoA (R00833, EC 5.4.99.2). Catalysed by methylmalonyl-CoA mutase: scpA (JX001_13950), JX001_13955.

[Reaction sequence 7 (genes listed for only part of it)]
1. Glycine <=> L-Serine. 5,10-Methylenetetrahydrofolate + Glycine + H2O <=> Tetrahydrofolate + L-Serine (R00945, EC 2.1.2.1). Catalysed by glycine hydroxymethyltransferase: JX001_09985.
2. L-Serine <=> Hydroxypyruvate. Reaction R00588.
3. Hydroxypyruvate <=> D-Glycerate. D-Glycerate + NAD+ <=> Hydroxypyruvate + NADH + H+ (R01388, EC 1.1.1.26). Catalysed by glyoxylate reductase: JX001_03825.
4. D-Glycerate <=> 2-Phospho-D-glycerate. D-Glycerate + ATP <=> 2-Phospho-D-glycerate + ADP (R08572, EC 2.7.1.165). Catalysed by glycerate 2-kinase: JX001_02830.
5. 2-Phospho-D-glycerate <=> Phosphoenolpyruvate. 2-Phospho-D-glycerate <=> Phosphoenolpyruvate + H2O (R00658, EC 4.2.1.11). Catalysed by enolase 1/2/3: eno (JX001_10690).
6. Phosphoenolpyruvate <=> Oxaloacetate. Reaction R00345 (ppc), as in step 1 of reaction sequence 4.
7. Oxaloacetate <=> (S)-Malate. Reaction R00342 (mdh, JX001_07915, JX001_11255), as in step 2 of reaction sequence 4.
8. (S)-Malate <=> L-Malyl-CoA. Reaction R01256.
9. L-Malyl-CoA <=> Glyoxylate. Reaction R00473.
10. Glyoxylate <=> Glycine. Reaction R00588.

[Further reactions]
  Acetyl-CoA <=> Malonyl-CoA. ATP + Acetyl-CoA + HCO3- <=> ADP + Orthophosphate + Malonyl-CoA (R00742, EC 6.4.1.2). Catalysed by acetyl-CoA carboxylase, biotin carboxylase subunit: accC (JX001_11925); acetyl-CoA carboxylase biotin carboxyl carrier protein: accB (JX001_11920).
  Succinate <=> Fumarate. Quinone + Succinate <=> Hydroquinone + Fumarate (R02164, EC 1.3.5.1). Catalysed by succinate dehydrogenase flavoprotein subunit: JX001_02050; succinate dehydrogenase cytochrome b subunit: sdhC (JX001_02060); succinate dehydrogenase membrane anchor subunit: sdhD (JX001_02055).
  Fumarate <=> (S)-Malate. (S)-Malate <=> Fumarate + H2O (R01082, EC 4.2.1.2). Catalysed by fumarate hydratase, class II: fumC (JX001_10595).
  2-Hydroxy-2,4-pentadienoate <=> 4-Hydroxy-2-oxopentanoate. 2-Hydroxy-2,4-pentadienoate + H2O <=> 4-Hydroxy-2-oxopentanoate (R02601, EC 4.2.1.80). Catalysed by 2-keto-4-pentenoate hydratase: JX001_08070.
  Succinate <=> Succinyl-CoA. ATP + Succinate + CoA <=> ADP + Orthophosphate + Succinyl-CoA (R00405, EC 6.2.1.5). Catalysed by succinyl-CoA synthetase alpha subunit: sucD (JX001_00940); succinyl-CoA synthetase beta subunit: sucC (JX001_00960).
  Isocitrate <=> cis-Aconitate. Isocitrate <=> cis-Aconitate + H2O (R01900, EC 4.2.1.3). Catalysed by aconitate hydratase: acnA (JX001_03460).
  cis-Aconitate <=> Citrate. Citrate <=> cis-Aconitate + H2O (R01325, EC 4.2.1.3). Catalysed by aconitate hydratase: acnA.
  Oxaloacetate + Acetyl-CoA <=> Citrate. Citrate + CoA <=> Acetyl-CoA + H2O + Oxaloacetate (R00351, EC 2.3.3.1). Catalysed by citrate synthase: gltA (JX001_09825).
  2-Oxoglutarate <=> L-Glutamate. L-Glutamate + NADP+ + H2O <=> 2-Oxoglutarate + Ammonia + NADPH + H+ (R00248, EC 1.4.1.13). Catalysed by glutamate synthase (NADPH) large chain: gltB (JX001_15535).
  3-Phospho-D-glyceroyl phosphate <=> D-Glyceraldehyde 3-phosphate. D-Glyceraldehyde 3-phosphate + Orthophosphate + NAD+ <=> 3-Phospho-D-glyceroyl phosphate + NADH + H+ (R01061, EC 1.2.1.12). Catalysed by glyceraldehyde 3-phosphate dehydrogenase (phosphorylating): gap (JX001_14675).
  D-Fructose 1,6-bisphosphate <=> D-Fructose 6-phosphate. D-Fructose 1,6-bisphosphate + H2O <=> D-Fructose 6-phosphate + Orthophosphate (R00762, EC 3.1.3.11). Catalysed by fructose-1,6-bisphosphatase I: JX001_13770.
  2-Oxoadipate <=> (R)-2-Hydroxyglutarate. 2-Oxoadipate + Oxygen <=> (R)-2-Hydroxyglutarate + CO2 (R13011, EC 1.13.11.93). Catalysed by 2-oxoadipate dioxygenase/decarboxylase: JX001_14385.
  (3S)-3-Hydroxyadipyl-CoA <=> 3-Oxoadipyl-CoA. (3S)-3-Hydroxyadipyl-CoA + NAD+ <=> 3-Oxoadipyl-CoA + NADH + H+ (R06941, EC 1.1.1.157). Catalysed by 3-hydroxybutyryl-CoA dehydrogenase: JX001_03935.
  Acetate <=> Acetyl-CoA. ATP + Acetate + CoA <=> AMP + Diphosphate + Acetyl-CoA (R00235, EC 6.2.1.1). Catalysed by acetyl-CoA synthetase: acs (JX001_00200).
  5,10-Methylenetetrahydrofolate <=> 5-Methyltetrahydrofolate. 5-Methyltetrahydrofolate + NAD+ <=> 5,10-Methylenetetrahydrofolate + NADH + H+ (R07168, EC 1.5.1.54). Catalysed by methylenetetrahydrofolate reductase (NADH): metF (JX001_11855).
  (2R)-3-Sulfolactate <=> 3-Sulfopyruvate. (2R)-3-Sulfolactate + NAD+ <=> 3-Sulfopyruvate + NADH + H+ (R07136, EC 1.1.1.37). Catalysed by malate dehydrogenase: mdh, JX001_07915, JX001_11255.
  L-Aspartate <=> 4-Phospho-L-aspartate. ATP + L-Aspartate <=> ADP + 4-Phospho-L-aspartate (R00480, EC 2.7.2.4). Catalysed by aspartate kinase: JX001_00875.
  D-Galacturonate <=> D-Tagaturonate (R01983, EC 5.3.1.12). Catalysed by glucuronate isomerase: uxaC (JX001_08045).
  Thiosulfate <=> Sulfate. Thiosulfate + 5 H2O + 8 Ferricytochrome c <=> 2 Sulfate + 8 Ferrocytochrome c + 10 H+ (R10151). Catalysed by S-sulfosulfanyl-L-cysteine sulfohydrolase: JX001_05090.
  (Z)-But-2-ene-1,2,3-tricarboxylate <=> (2S,3R)-3-Hydroxybutane-1,2,3-tricarboxylate. (2S,3R)-3-Hydroxybutane-1,2,3-tricarboxylate <=> (Z)-But-2-ene-1,2,3-tricarboxylate + H2O (R04425, EC 4.2.1.99). Catalysed by aconitate hydratase A / 2-methylisocitrate dehydratase: acnA.
  Glycolate <=> Glyoxylate. Glycolate + NAD+ <=> Glyoxylate + NADH + H+ (R00717, EC 1.1.1.26). Catalysed by glyoxylate reductase: JX001_03825.
  (S)-Malate <=> Glyoxylate. (S)-Malate + CoA <=> Acetyl-CoA + H2O + Glyoxylate (R00472, EC 2.3.3.9). Catalysed by malate synthase: JX001_00095.
  Pyruvate <=> Phosphoenolpyruvate. ATP + Pyruvate <=> ADP + Phosphoenolpyruvate (R00200, EC 2.7.1.40). Catalysed by pyruvate kinase: pyk (JX001_13990).
  Pyruvate <=> Acetyl-CoA. Pyruvate + CoA + NAD+ <=> Acetyl-CoA + CO2 + NADH + H+ (R00209, EC 1.2.1.104). Catalysed by pyruvate dehydrogenase E1 component subunit alpha: pdhA (JX001_10680); dihydrolipoyl dehydrogenase: lpdA (JX001_02300), lpdA (JX001_04070), lpdA (JX001_10655).
  (S)-3-Hydroxybutanoyl-CoA <=> Acetoacetyl-CoA. (S)-3-Hydroxybutanoyl-CoA + NADP+ <=> Acetoacetyl-CoA + NADPH + H+ (R01976, EC 1.1.1.157). Catalysed by 3-hydroxybutyryl-CoA dehydrogenase: JX001_03935.
  Oxaloacetate <=> Phosphoenolpyruvate. GTP + Oxaloacetate <=> GDP + Phosphoenolpyruvate + CO2 (R00431, EC 4.1.1.32). Catalysed by phosphoenolpyruvate carboxykinase (GTP): JX001_12475.
  Oxaloacetate <=> Phosphoenolpyruvate. ITP + Oxaloacetate <=> IDP + Phosphoenolpyruvate + CO2 (R00726, EC 4.1.1.32). Catalysed by phosphoenolpyruvate carboxykinase (GTP): JX001_12475.
  L-Glutamate <=> L-Glutamine. 2 L-Glutamate + NADP+ <=> L-Glutamine + 2-Oxoglutarate + NADPH + H+ (R00114, EC 1.4.1.13). Catalysed by glutamate synthase (NADPH) large chain: gltB.
  2-Oxoglutarate <=> Succinyl-CoA. 2-Oxoglutarate + CoA + NAD+ <=> Succinyl-CoA + CO2 + NADH + H+ (R08549, EC 1.2.1.105). Catalysed by dihydrolipoyl dehydrogenase: lpdA; 2-oxoglutarate dehydrogenase E2 component (dihydrolipoamide succinyltransferase): odhB (JX001_00930).
  5-Aminolevulinate <=> Porphobilinogen. 2 5-Aminolevulinate <=> Porphobilinogen + 2 H2O (R00036, EC 4.2.1.24). Catalysed by porphobilinogen synthase: hemB (JX001_09965).
  Porphobilinogen <=> Hydroxymethylbilane. 4 Porphobilinogen + H2O <=> Hydroxymethylbilane + 4 Ammonia (R00084, EC 2.5.1.61). Catalysed by hydroxymethylbilane synthase: hemC (JX001_16145).
  Uroporphyrinogen III <=> Precorrin 2. 2 S-Adenosyl-L-methionine + Uroporphyrinogen III <=> 2 S-Adenosyl-L-homocysteine + Precorrin 2 (R03194, EC 2.1.1.107). Catalysed by uroporphyrin-III C-methyltransferase / precorrin-2 dehydrogenase / sirohydrochlorin ferrochelatase: cobA (JX001_06870).
  Precorrin 2 <=> Sirohydrochlorin. Precorrin 2 + NAD+ <=> Sirohydrochlorin + NADH + H+ (R03947, EC 1.3.1.76). Catalysed by uroporphyrin-III C-methyltransferase / precorrin-2 dehydrogenase / sirohydrochlorin ferrochelatase: cobA.
  Isocitrate <=> Glyoxylate. Isocitrate <=> Succinate + Glyoxylate (R00479, EC 4.1.3.1). Catalysed by isocitrate/methylisocitrate lyase: aceA (JX001_07160).
  3-Phospho-D-glycerate <=> 3-Phosphonooxypyruvate. 3-Phospho-D-glycerate + NAD+ <=> 3-Phosphonooxypyruvate + NADH + H+ (R01513, EC 1.1.1.95). Catalysed by D-3-phosphoglycerate dehydrogenase / 2-oxoglutarate reductase: serA (JX001_13400).
  D-Lysine <=> 6-Amino-2-oxohexanoate. D-Lysine + 2-Oxo acid <=> 6-Amino-2-oxohexanoate + D-Amino acid (R02851, EC 2.6.1.21). Catalysed by D-alanine transaminase: JX001_10780.
  L-Serine <=> O-Acetyl-L-serine. L-Serine + Acetyl-CoA <=> O-Acetyl-L-serine + CoA (R00586, EC 2.3.1.30). Catalysed by serine O-acetyltransferase: cysE (JX001_12705).
  Hydrogen sulfide + O-Acetyl-L-serine <=> Acetate + L-Cysteine. O-Acetyl-L-serine + Hydrogen sulfide <=> L-Cysteine + Acetate (R00897, EC 2.5.1.47). Catalysed by cysteine synthase: JX001_06890.
  L-Serine <=> 5,10-Methylenetetrahydromethanopterin. L-Serine + 5,6,7,8-Tetrahydromethanopterin <=> 5,10-Methylenetetrahydromethanopterin + Glycine + H2O (R09099, EC 2.1.2.1). Catalysed by glycine hydroxymethyltransferase: JX001_09985.
  2-Phospho-D-glycerate <=> 3-Phospho-D-glycerate (R01518, EC 5.4.2.11). Catalysed by 2,3-bisphosphoglycerate-dependent phosphoglycerate mutase: JX001_16200.
  alpha-D-Glucose 6-phosphate <=> beta-D-Fructose 6-phosphate (R02740, EC 5.3.1.9). Catalysed by glucose-6-phosphate isomerase: pgi.
  4-Maleylacetoacetate <=> 4-Fumarylacetoacetate (R03181, EC 5.2.1.2). Catalysed by maleylacetoacetate isomerase: maiA (JX001_04095).
  S-Formylglutathione <=> Formate. S-Formylglutathione + H2O <=> Formate + Glutathione (R00527, EC 3.1.2.12). Catalysed by S-formylglutathione hydrolase: fghA (JX001_05880).
  2-Dehydro-3-deoxy-D-gluconate <=> (4S)-4,6-Dihydroxy-2,5-dioxohexanoate. 2-Dehydro-3-deoxy-D-gluconate + NAD+ <=> (4S)-4,6-Dihydroxy-2,5-dioxohexanoate + NADH + H+ (R01542, EC 1.1.1.127). Catalysed by 2-dehydro-3-deoxy-D-gluconate 5-dehydrogenase: kduD (JX001_08055), kduD (JX001_09220).
  Ammonia <=> L-Glutamine. ATP + L-Glutamate + Ammonia <=> ADP + Orthophosphate + L-Glutamine (R00253, EC 6.3.1.2). Catalysed by glutamine synthetase: glnA (JX001_10250).
  3'-Phosphoadenylyl sulfate <=> Adenylyl sulfate. 3'-Phosphoadenylyl sulfate + H2O <=> Adenylyl sulfate + Orthophosphate (R00508, EC 3.1.3.7). Catalysed by 3'(2'), 5'-bisphosphate nucleotidase: cysQ (JX001_00125).
  O-Succinyl-L-homoserine + Hydrogen sulfide <=> L-Homocysteine + Succinate (R01288, EC 2.5.1.48). Catalysed by cystathionine gamma-synthase: metB (JX001_15470).
  Thiosulfate <=> Sulfite. Thiosulfate + Cyanide ion <=> Sulfite + Thiocyanate (R01931, EC 2.8.1.1). Catalysed by thiosulfate/3-mercaptopyruvate sulfurtransferase: sseA (JX001_10315).
  D-Glucose 1-phosphate <=> UDP-glucose. UTP + D-Glucose 1-phosphate <=> Diphosphate + UDP-glucose (R00289, EC 2.7.7.9). Catalysed by UTP--glucose-1-phosphate uridylyltransferase: galU (JX001_00475).
  Ethanol <=> Acetaldehyde. Ethanol + NAD+ <=> Acetaldehyde + NADH + H+ (R00754, EC 1.1.1.1). Catalysed by alcohol dehydrogenase, propanol-preferring: adhP (JX001_12105).
  alpha-D-Glucose <=> beta-D-Glucose (R01602, EC 5.1.3.3). Catalysed by aldose 1-epimerase: JX001_08135.
  beta-D-Glucose <=> beta-D-Glucose 6-phosphate. ATP + beta-D-Glucose <=> ADP + beta-D-Glucose 6-phosphate (R01600, EC 2.7.1.2). Catalysed by glucokinase: glk (JX001_05510).
  alpha-D-Glucose <=> alpha-D-Glucose 6-phosphate. ATP + alpha-D-Glucose <=> ADP + alpha-D-Glucose 6-phosphate (R01786, EC 2.7.1.2). Catalysed by glucokinase: glk.
  D-Glucose 1-phosphate <=> alpha-D-Glucose 6-phosphate (R00959, EC 5.4.2.2). Catalysed by phosphomannomutase / phosphoglucomutase: JX001_02400.
  D-Glucuronate <=> D-Fructuronate (R01482, EC 5.3.1.12). Catalysed by glucuronate isomerase: uxaC.
  Pyridoxamine <=> Pyridoxal. Pyridoxamine + H2O + Oxygen <=> Pyridoxal + Ammonia + Hydrogen peroxide (R01710, EC 1.4.3.5). Catalysed by pyridoxamine 5'-phosphate oxidase: pdxH (JX001_13225).
  Pyridoxine <=> Pyridoxal. Pyridoxine + Oxygen <=> Pyridoxal + Hydrogen peroxide (R01711, EC 1.4.3.5). Catalysed by pyridoxamine 5'-phosphate oxidase: pdxH.
  L-Homoserine <=> O-Phospho-L-homoserine. ATP + L-Homoserine <=> ADP + O-Phospho-L-homoserine (R01771, EC 2.7.1.39). Catalysed by homoserine kinase type II: thrB (JX001_15450).
  O-Phospho-L-homoserine <=> L-Threonine. O-Phospho-L-homoserine + H2O <=> L-Threonine + Orthophosphate (R01466, EC 4.2.3.1). Catalysed by threonine synthase: JX001_15440.
  L-Threonine <=> Glycine. L-Threonine <=> Glycine + Acetaldehyde (R00751, EC 4.1.2.48). Catalysed by threonine aldolase: JX001_08900.
  L-Rhamnonate <=> 2-Dehydro-3-deoxy-L-rhamnonate. L-Rhamnonate <=> 2-Dehydro-3-deoxy-L-rhamnonate + H2O (R03774, EC 4.2.1.90). Catalysed by L-rhamnonate dehydratase: rhmD (JX001_09270).
  N-Succinyl-LL-2,6-diaminoheptanedioate <=> LL-2,6-Diaminoheptanedioate. N-Succinyl-LL-2,6-diaminoheptanedioate + H2O <=> Succinate + LL-2,6-Diaminoheptanedioate (R02734, EC 3.5.1.18). Catalysed by succinyl-diaminopimelate desuccinylase: dapE (JX001_04220).
  meso-2,6-Diaminoheptanedioate <=> L-Lysine. meso-2,6-Diaminoheptanedioate <=> L-Lysine + CO2 (R00451, EC 4.1.1.20). Catalysed by diaminopimelate decarboxylase: lysA (JX001_03650).
  2,3,4,5-Tetrahydrodipicolinate <=> N-Succinyl-2-L-amino-6-oxoheptanedioate. Succinyl-CoA + 2,3,4,5-Tetrahydrodipicolinate + H2O <=> CoA + N-Succinyl-2-L-amino-6-oxoheptanedioate (R04365, EC 2.3.1.117). Catalysed by 2,3,4,5-tetrahydropyridine-2,6-dicarboxylate N-succinyltransferase: dapD (JX001_02550).
  trans-3-Chloro-2-propene-1-ol <=> trans-3-Chloroallyl aldehyde. trans-3-Chloro-2-propene-1-ol + NAD+ <=> trans-3-Chloroallyl aldehyde + NADH + H+ (R05233, EC 1.1.1.1). Catalysed by alcohol dehydrogenase, propanol-preferring: adhP.
  cis-3-Chloro-2-propene-1-ol <=> cis-3-Chloroallyl aldehyde. cis-3-Chloro-2-propene-1-ol + NAD+ <=> cis-3-Chloroallyl aldehyde + NADH + H+ (R05234, EC 1.1.1.1). Catalysed by alcohol dehydrogenase, propanol-preferring: adhP.
  1-Hydroxymethylnaphthalene <=> 1-Naphthaldehyde. 1-Hydroxymethylnaphthalene + NAD+ <=> 1-Naphthaldehyde + NADH + H+ (R06917, EC 1.1.1.1). Catalysed by alcohol dehydrogenase, propanol-preferring: adhP.
  (2-Naphthyl)methanol <=> 2-Naphthaldehyde. (2-Naphthyl)methanol + NAD+ <=> 2-Naphthaldehyde + NADH + H+ (R06927, EC 1.1.1.1). Catalysed by alcohol dehydrogenase, propanol-preferring: adhP.

[Other genes on the map]
  kduI (JX001_09225): 4-deoxy-L-threo-5-hexosulose-uronate ketol-isomerase [K01815; EC 5.3.1.17]

Name of this pathway: Microbial metabolism in diverse environments - Brevundimonas fontaquae
KEGG pathway bfq01120
Class: Pathway map

[Modules complete in this genome]
  Pentose phosphate pathway, non-oxidative phase, fructose-6P => ribose-5P (M00007)
  Entner-Doudoroff pathway, glucose-6P => glyceraldehyde-3P + pyruvate (M00008)
  Assimilatory sulfate reduction, sulfate => H2S (M00176)
  CAM (Crassulacean acid metabolism), dark (M00168)
